One subsystem of Streptococcus pneumoniae D39 Genome-Scale Metabolic Model (khoa-yelo/StrPne), a genome-scale metabolic model of Streptococcus pneumoniae D39: 14 reactions and 9 genes.
The model file names no subsystems; reactions are grouped by the subsystem or pathway that their identifiers have in BiGG, VMH, KEGG or MetaCyc, so a group may be only a fragment of its pathway.

- 3-Carboxy-2-hydroxy-4-methylpentanoate + NAD+ -> 3-Carboxy-4-methyl-2-oxopentanoate + H+ + NADH in the cytosol. 3-isopropylmalate dehydrogenase (EC 1.1.1.85), encoded by SPD_1115.
- L-Threonine -> 2-Oxobutanoate + Ammonium in the cytosol. threonine dehydratase (EC 4.3.1.19), encoded by SPD_0409.
- 2-Oxobutanoate + H+ + Pyruvate -> (S)-2-Aceto-2-hydroxybutanoate + CO2 in the cytosol. acetolactate synthase I/II/III large subunit, small subunit (EC 2.2.1.6), encoded by SPD_0404 and SPD_0405.
- (S)-2-Aceto-2-hydroxybutanoate + H+ + NADPH <-> (R)-2,3-Dihydroxy-3-methylpentanoate + NADP+ in the cytosol. ketol-acid reductoisomerase (2-Acetolactate) (EC 1.1.1.86), encoded by SPD_0406.
- (R)-2,3-Dihydroxy-3-methylpentanoate -> (S)-3-Methyl-2-oxopentanoate + H2O in the cytosol. dihydroxy-acid dehydratase (EC 4.2.1.9), encoded by SPD_1956.
- L-Isoleucine + 2-Oxoglutarate <-> (S)-3-Methyl-2-oxopentanoate + L-Glutamate in the cytosol. branched-chain amino acid aminotransferase (EC 2.6.1.42), encoded by SPD_0749.
- 4-Methyl-2-oxopentanoate + L-Glutamate -> L-Leucine + 2-Oxoglutarate in the cytosol. branched-chain amino acid aminotransferase (EC 2.6.1.42), encoded by SPD_0749.
- L-Valine + 2-Oxoglutarate <-> 3-Methyl-2-oxobutanoate + L-Glutamate in the cytosol. branched-chain amino acid aminotransferase (EC 2.6.1.42), encoded by SPD_0749.
- 3-Methyl-2-oxobutanoate + L-Alanine -> Pyruvate + L-Valine in the cytosol. Valine-pyruvate aminotransferase (EC 2.6.1.66), encoded by SPD_1791. Closed in the default model.
- H+ + 2 Pyruvate -> (S)-2-Acetolactate + CO2 in the cytosol. acetolactate synthase I/II/III large subunit, small subunit (EC 2.2.1.6), encoded by SPD_0404 and SPD_0405.
- (R)-2,3-Dihydroxy-3-methylbutanoate + NADP+ <-> (S)-2-Acetolactate + H+ + NADPH in the cytosol. ketol-acid reductoisomerase (EC 1.1.1.86), encoded by SPD_0406.
- (R)-2,3-Dihydroxy-3-methylbutanoate -> 3-Methyl-2-oxobutanoate + H2O in the cytosol. dihydroxy-acid dehydratase (EC 4.2.1.9), encoded by SPD_1956.
- 3-Carboxy-2-hydroxy-4-methylpentanoate <-> 2-Isopropylmaleate + H2O in the cytosol. 3-isopropylmalate dehydratase (EC 4.2.1.33), encoded by SPD_1113.
- 2-Isopropylmaleate + H2O <-> 3-Carboxy-3-hydroxy-4-methylpentanoate in the cytosol. 3-isopropylmalate dehydratase (EC 4.2.1.33), encoded by SPD_1113.

Subsystem: Valine, leucine, and isoleucine metabolism